Biosynthesis of nucleotide sugars - Alteromonas mediterranea U8
KEGG pathway amao01250
Organism: Alteromonas mediterranea U8 (Prokaryotes > Bacteria > other Gammaproteobacteria > Alteromonas)
The steps and any description are KEGG's general ones. This genome's genes are matched to them by orthology.
Class: Pathway map

## UDP-MurNAc biosynthesis, Fru-6P => UDP-MurNAc (module M00995, complete in this genome)
1) D-Fructose 6-phosphate => D-Glucosamine 6-phosphate. L-Glutamine + D-Fructose 6-phosphate <=> L-Glutamate + D-Glucosamine 6-phosphate (R00768, EC 2.6.1.16). Catalysed by glutamine---fructose-6-phosphate transaminase (isomerizing): I634_18270.
2) D-Glucosamine 6-phosphate => alpha-D-Glucosamine 1-phosphate. alpha-D-Glucosamine 1-phosphate <=> D-Glucosamine 6-phosphate (R02060, EC 5.4.2.10). Catalysed by phosphoglucosamine mutase: glmM (I634_09095).
3) alpha-D-Glucosamine 1-phosphate => N-Acetyl-alpha-D-glucosamine 1-phosphate. Acetyl-CoA + alpha-D-Glucosamine 1-phosphate <=> CoA + N-Acetyl-alpha-D-glucosamine 1-phosphate (R05332, EC 2.3.1.157). Catalysed by bifunctional UDP-N-acetylglucosamine pyrophosphorylase / glucosamine-1-phosphate N-acetyltransferase: I634_18285.
4) N-Acetyl-alpha-D-glucosamine 1-phosphate => UDP-N-acetyl-alpha-D-glucosamine. UTP + N-Acetyl-alpha-D-glucosamine 1-phosphate <=> Diphosphate + UDP-N-acetyl-alpha-D-glucosamine (R00416, EC 2.7.7.23). Catalysed by bifunctional UDP-N-acetylglucosamine pyrophosphorylase / glucosamine-1-phosphate N-acetyltransferase: I634_18285.
5) UDP-N-acetyl-alpha-D-glucosamine => UDP-N-acetyl-3-(1-carboxyvinyl)-D-glucosamine. Phosphoenolpyruvate + UDP-N-acetyl-alpha-D-glucosamine <=> UDP-N-acetyl-3-(1-carboxyvinyl)-D-glucosamine + Orthophosphate (R00660, EC 2.5.1.7). Catalysed by UDP-N-acetylglucosamine 1-carboxyvinyltransferase: I634_04230, I634_07910.
6) UDP-N-acetyl-3-(1-carboxyvinyl)-D-glucosamine => UDP-N-acetylmuramate. UDP-N-acetylmuramate + NAD+ <=> UDP-N-acetyl-3-(1-carboxyvinyl)-D-glucosamine + NADH + H+ (R03191, EC 1.3.1.98). Catalysed by UDP-N-acetylmuramate dehydrogenase: I634_07915, I634_16845. Alternatively: UDP-N-acetylmuramate + NADP+ <=> UDP-N-acetyl-3-(1-carboxyvinyl)-D-glucosamine + NADPH + H+ (R03192, EC 1.3.1.98). Catalysed by UDP-N-acetylmuramate dehydrogenase: I634_07915, I634_16845.

## CMP-KDO biosynthesis, ribulose-5P => CMP-KDO (module M00063, complete in this genome)
1) D-Ribulose 5-phosphate => D-Arabinose 5-phosphate. D-Arabinose 5-phosphate <=> D-Ribulose 5-phosphate (R01530, EC 5.3.1.13). Catalysed by arabinose-5-phosphate isomerase: I634_04190.
2) D-Arabinose 5-phosphate => 3-Deoxy-D-manno-octulosonate 8-phosphate. 3-Deoxy-D-manno-octulosonate 8-phosphate + Orthophosphate <=> Phosphoenolpyruvate + D-Arabinose 5-phosphate + H2O (R03254, EC 2.5.1.55). Catalysed by 2-dehydro-3-deoxyphosphooctonate aldolase (KDO 8-P synthase): I634_07385.
3) 3-Deoxy-D-manno-octulosonate 8-phosphate => 3-Deoxy-D-manno-octulosonate. 3-Deoxy-D-manno-octulosonate 8-phosphate + H2O <=> 3-Deoxy-D-manno-octulosonate + Orthophosphate (R03350, EC 3.1.3.45). Catalysed by 3-deoxy-D-manno-octulosonate 8-phosphate phosphatase (KDO 8-P phosphatase): I634_04185.
4) 3-Deoxy-D-manno-octulosonate => CMP-3-deoxy-D-manno-octulosonate. CTP + 3-Deoxy-D-manno-octulosonate <=> Diphosphate + CMP-3-deoxy-D-manno-octulosonate (R03351, EC 2.7.7.38). Catalysed by 3-deoxy-manno-octulosonate cytidylyltransferase (CMP-KDO synthetase): I634_09510.

## dTDP-L-Rha biosynthesis, Glc-1P => dTDP-L-Rha (module M00793, complete in this genome)
1) D-Glucose 1-phosphate => dTDP-glucose. dTTP + D-Glucose 1-phosphate <=> Diphosphate + dTDP-glucose (R02328, EC 2.7.7.24). Catalysed by glucose-1-phosphate thymidylyltransferase: I634_16925.
2) dTDP-glucose => dTDP-4-oxo-6-deoxy-D-glucose. dTDP-glucose <=> dTDP-4-oxo-6-deoxy-D-glucose + H2O (R06513, EC 4.2.1.46). Catalysed by dTDP-glucose 4,6-dehydratase: I634_16910.
3) dTDP-4-oxo-6-deoxy-D-glucose <=> dTDP-4-dehydro-beta-L-rhamnose (R06514, EC 5.1.3.13). Catalysed by dTDP-4-dehydrorhamnose 3,5-epimerase: I634_16920.
4) dTDP-4-dehydro-beta-L-rhamnose => dTDP-L-rhamnose. dTDP-L-rhamnose + NADP+ <=> dTDP-4-dehydro-beta-L-rhamnose + NADPH + H+ (R02777, EC 1.1.1.133). Catalysed by dTDP-4-dehydrorhamnose reductase: I634_16915.

## UDP-Glc biosynthesis, Glc => UDP-Glc (module M00549, complete in this genome)
1) alpha-D-Glucose => alpha-D-Glucose 6-phosphate. ATP + alpha-D-Glucose <=> ADP + alpha-D-Glucose 6-phosphate (R01786, EC 2.7.1.2). Catalysed by glucokinase: I634_11705.
2) alpha-D-Glucose 6-phosphate => D-Glucose 1-phosphate. D-Glucose 1-phosphate <=> alpha-D-Glucose 6-phosphate (R00959, EC 5.4.2.2). Catalysed by phosphoglucomutase: I634_07460.
3) D-Glucose 1-phosphate => UDP-glucose. UTP + D-Glucose 1-phosphate <=> Diphosphate + UDP-glucose (R00289, EC 2.7.7.9). Catalysed by UTP--glucose-1-phosphate uridylyltransferase: I634_04880.

## GDP-Man biosynthesis, Fru-6P => GDP-Man (module M01000, complete in this genome)
1) D-Fructose 6-phosphate <=> D-Mannose 6-phosphate. D-Mannose 6-phosphate <=> D-Fructose 6-phosphate (R00772, EC 5.3.1.8). Catalysed by mannose-1-phosphate guanylyltransferase / mannose-6-phosphate isomerase: I634_16895.
2) D-Mannose 6-phosphate <=> D-Mannose 1-phosphate (R01818, EC 5.4.2.8). Catalysed by phosphomannomutase: I634_09550.
3) D-Mannose 1-phosphate => GDP-mannose. GTP + D-Mannose 1-phosphate <=> Diphosphate + GDP-mannose (R00885, EC 2.7.7.13). Catalysed by mannose-1-phosphate guanylyltransferase: I634_14350; mannose-1-phosphate guanylyltransferase / mannose-6-phosphate isomerase: I634_16895.

## UDP-Gal biosynthesis, Gal => UDP-Gal (module M00554, complete in this genome)
1) alpha-D-Galactose => alpha-D-Galactose 1-phosphate. ATP + alpha-D-Galactose <=> ADP + alpha-D-Galactose 1-phosphate (R01092, EC 2.7.1.6). Catalysed by galactokinase: I634_01170.
2) alpha-D-Galactose 1-phosphate => UDP-alpha-D-galactose. UDP-glucose + alpha-D-Galactose 1-phosphate <=> D-Glucose 1-phosphate + UDP-alpha-D-galactose (R00955, EC 2.7.7.12). Catalysed by UDPglucose--hexose-1-phosphate uridylyltransferase: I634_01165.

## UDP-GlcA/GalA biosynthesis, UDP-Glc => UDP-GlcA => UDP-GalA (module M00999, complete in this genome)
1) UDP-glucose => UDP-glucuronate. UDP-glucose + H2O + 2 NAD+ <=> UDP-glucuronate + 2 NADH + 2 H+ (R00286, EC 1.1.1.22). Catalysed by UDPglucose 6-dehydrogenase: I634_16900.
2) UDP-glucuronate <=> UDP-D-galacturonate (R01385, EC 5.1.3.6). Catalysed by UDP-glucuronate 4-epimerase: I634_13450.

## ADP-LDmanHep biosynthesis, sedoheptulose-7P => ADP-LDmanHep (module M00064, partly present)
1) Sedoheptulose 7-phosphate <=> D-glycero-beta-D-manno-Heptose 7-phosphate (R05645, EC 5.3.1.28). Catalysed by D-sedoheptulose 7-phosphate isomerase: I634_15110.
2) D-glycero-beta-D-manno-Heptose 7-phosphate => D-glycero-beta-D-manno-Heptose 1,7-bisphosphate. ATP + D-glycero-beta-D-manno-Heptose 7-phosphate <=> ADP + D-glycero-beta-D-manno-Heptose 1,7-bisphosphate (R05646, EC 2.7.1.167). Catalysed by D-beta-D-heptose 7-phosphate kinase / D-beta-D-heptose 1-phosphate adenosyltransferase: I634_13640.
3) D-glycero-beta-D-manno-Heptose 1,7-bisphosphate => D-glycero-beta-D-manno-Heptose 1-phosphate. Reaction R05647. No gene is listed for this step.
4) D-glycero-beta-D-manno-Heptose 1-phosphate => ADP-D-glycero-beta-D-manno-heptose. ATP + D-glycero-beta-D-manno-Heptose 1-phosphate <=> Diphosphate + ADP-D-glycero-beta-D-manno-heptose (R05644, EC 2.7.7.70). Catalysed by D-beta-D-heptose 7-phosphate kinase / D-beta-D-heptose 1-phosphate adenosyltransferase: I634_13640.
5) ADP-D-glycero-beta-D-manno-heptose => ADP-L-glycero-beta-D-manno-heptose. Reaction R05176. No gene is listed for this step.

## CMP-Pse5Ac7Ac biosynthesis, UDP-GlcNAc => CMP-Pse5Ac7Ac (module M01007, partly present)
1) UDP-N-acetyl-alpha-D-glucosamine => UDP-2-acetamido-2,6-dideoxy-beta-L-arabino-hexos-4-ulose. UDP-N-acetyl-alpha-D-glucosamine <=> UDP-2-acetamido-2,6-dideoxy-beta-L-arabino-hexos-4-ulose + H2O (R09697, EC 4.2.1.115). Catalysed by UDP-N-acetylglucosamine 4,6-dehydratase: I634_05345.
2) UDP-2-acetamido-2,6-dideoxy-beta-L-arabino-hexos-4-ulose => UDP-4-amino-4,6-dideoxy-N-acetyl-beta-L-altrosamine. Reaction R09825. No gene is listed for this step.
3) UDP-4-amino-4,6-dideoxy-N-acetyl-beta-L-altrosamine => UDP-2,4-bis(acetamido)-2,4,6-trideoxy-beta-L-altropyranose. Reaction R09842. No gene is listed for this step.
4) UDP-2,4-bis(acetamido)-2,4,6-trideoxy-beta-L-altropyranose => 2,4-Bis(acetamido)-2,4,6-trideoxy-beta-L-altropyranose. UDP-2,4-bis(acetamido)-2,4,6-trideoxy-beta-L-altropyranose + H2O <=> 2,4-Bis(acetamido)-2,4,6-trideoxy-beta-L-altropyranose + UDP (R09834, EC 3.6.1.57). Catalysed by UDP-2,4-diacetamido-2,4,6-trideoxy-beta-L-altropyranose hydrolase: I634_05330.
5) 2,4-Bis(acetamido)-2,4,6-trideoxy-beta-L-altropyranose => Pseudaminic acid. Reaction R09841. No gene is listed for this step.
6) Pseudaminic acid => CMP-pseudaminic acid. Pseudaminic acid + CTP <=> CMP-pseudaminic acid + Diphosphate (R09843, EC 2.7.7.81). Catalysed by pseudaminic acid cytidylyltransferase: I634_05335.

## Further reactions
* Sedoheptulose 7-phosphate <=> D-glycero-alpha-D-manno-Heptose 7-phosphate (R09769, EC 5.3.1.28). Catalysed by D-sedoheptulose 7-phosphate isomerase: I634_15110.
* 1,6-Anhydro-N-acetyl-beta-muramate => N-Acetylmuramic acid 6-phosphate. ATP + 1,6-Anhydro-N-acetyl-beta-muramate + H2O <=> ADP + N-Acetylmuramic acid 6-phosphate (R12755, EC 2.7.1.170). Catalysed by anhydro-N-acetylmuramic acid kinase: anmK (I634_15310).
* UDP-glucose <=> UDP-alpha-D-galactose (R00291, EC 5.1.3.2). Catalysed by UDP-glucose 4-epimerase: I634_04825.
* D-Glucose 1-phosphate => ADP-glucose. ATP + D-Glucose 1-phosphate <=> Diphosphate + ADP-glucose (R00948, EC 2.7.7.27). Catalysed by glucose-1-phosphate adenylyltransferase: glgC (I634_08075).
* alpha-D-Glucose 6-phosphate <=> D-Fructose 6-phosphate (R13199, EC 5.3.1.9). Catalysed by glucose-6-phosphate isomerase: pgi (I634_14935).
* D-Fructose => D-Fructose 6-phosphate. ATP + D-Fructose <=> ADP + D-Fructose 6-phosphate (R00760, EC 2.7.1.4). Catalysed by fructokinase: I634_17780.

## Modules complete in this genome
* CMP-KDO biosynthesis, ribulose-5P => CMP-KDO (M00063)
* UDP-Glc biosynthesis, Glc => UDP-Glc (M00549)
* UDP-Gal biosynthesis, Gal => UDP-Gal (M00554)
* dTDP-L-Rha biosynthesis, Glc-1P => dTDP-L-Rha (M00793)
* UDP-GlcNAc biosynthesis, prokaryotes, Fru-6P => UDP-GlcNAc (M00909)
* UDP-MurNAc biosynthesis, Fru-6P => UDP-MurNAc (M00995)
* UDP-GlcA/GalA biosynthesis, UDP-Glc => UDP-GlcA => UDP-GalA (M00999)
* GDP-Man biosynthesis, Fru-6P => GDP-Man (M01000)
